Path2Models BMID000000140459: Sulfur metabolism
Organism: Bifidobacterium longum (strain NCC 2705)
2 reactions and 2 genes.
The model assigns no subsystems; reactions are grouped by the KEGG pathway of their KEGG reaction, so a group may be only a fragment of its pathway. Arrows are two-way because the pipeline did not curate directions.

1. O4-succinyl-L-homoserine:hydrogen sulfide S-(3-amino-3-carboxypropyl)transferase (MNXR32404_i), EC 2.5.1.-, 2.5.1.48, 4.2.99.9
   O-succinyl-L-homoserinate(1-) + hydrogen sulfide <=> homocysteine zwitterion + succinate(2-)  (intracellular)
   Genes: BL1155
   KEGG R01288

2. Succinyl-CoA:L-homoserine O-succinyltransferase (MNXR3051_i), EC 2.3.1.46
   CoA + O-succinyl-L-homoserinate(1-) <=> L-homoserine zwitterion + succinyl-CoA(5-)  (intracellular)
   Genes: BL0365
   KEGG R01777

Genes: BL1155, BL0365